Pathway: Glycerophospholipid metabolism - Agathobacter rectalis DSM 17629
KEGG pathway ert00564
Organism: Agathobacter rectalis DSM 17629 (Prokaryotes > Bacteria > Clostridia > Agathobacter)
Projected from a reference pathway through KEGG orthologs, so not all of it need apply to this organism.
Class: Metabolism > Lipid metabolism

Phosphatidylethanolamine (PE) biosynthesis, PA => PS => PE (module M00093, complete in this genome):
(1) Phosphatidate => CDP-diacylglycerol. CTP + Phosphatidate <=> Diphosphate + CDP-diacylglycerol (R01799, EC 2.7.7.41). Catalysed by phosphatidate cytidylyltransferase: EUR_13520.
(2) CDP-diacylglycerol => Phosphatidylserine. CDP-diacylglycerol + L-Serine <=> CMP + Phosphatidylserine (R01800, EC 2.7.8.8). Catalysed by CDP-diacylglycerol---serine O-phosphatidyltransferase: EUR_25770.
(3) Phosphatidylserine => Phosphatidylethanolamine. Phosphatidylserine <=> Phosphatidylethanolamine + CO2 (R02055, EC 4.1.1.65). Catalysed by phosphatidylserine decarboxylase: EUR_25780.

Further reactions:
1,2-Diacyl-sn-glycerol => Phosphatidate. ATP + 1,2-Diacyl-sn-glycerol <=> ADP + Phosphatidate (R02240, EC 2.7.1.107). Catalysed by diacylglycerol kinase (ATP): EUR_02880.
sn-Glycero-3-phosphocholine => sn-Glycerol 3-phosphate + Choline. sn-Glycero-3-phosphocholine + H2O <=> Choline + sn-Glycerol 3-phosphate (R01030, EC 3.1.4.46). Catalysed by glycerophosphoryl diester phosphodiesterase: EUR_00600.
sn-Glycerol 3-phosphate <=> Glycerone phosphate. sn-Glycerol 3-phosphate + NAD+ <=> Glycerone phosphate + NADH + H+ (R00842, EC 1.1.1.94). Catalysed by glycerol-3-phosphate dehydrogenase (NAD(P)+): EUR_18540.
1-Acyl-sn-glycerol 3-phosphate => Phosphatidate. Phosphatidate + CoA <=> 1-Acyl-sn-glycerol 3-phosphate + Acyl-CoA (R02241, EC 2.3.1.51). Catalysed by 1-acyl-sn-glycerol-3-phosphate acyltransferase: EUR_01870, EUR_12780.
Glycerone phosphate => sn-Glycerol 1-phosphate. sn-Glycerol 1-phosphate + NAD+ <=> Glycerone phosphate + NADH + H+ (R05679, EC 1.1.1.261). Catalysed by glycerol-1-phosphate dehydrogenase [NAD(P)+]: EUR_26940.
Glycerone phosphate => sn-Glycerol 1-phosphate. sn-Glycerol 1-phosphate + NADP+ <=> Glycerone phosphate + NADPH + H+ (R05680, EC 1.1.1.261). Catalysed by glycerol-1-phosphate dehydrogenase [NAD(P)+]: EUR_26940.
sn-Glycerol 3-phosphate <=> Glycerone phosphate. sn-Glycerol 3-phosphate + NADP+ <=> Glycerone phosphate + NADPH + H+ (R00844, EC 1.1.1.94). Catalysed by glycerol-3-phosphate dehydrogenase (NAD(P)+): EUR_18540.
sn-Glycerol 3-phosphate <=> Glycerone phosphate. sn-Glycerol 3-phosphate + FAD <=> Glycerone phosphate + FADH2 (R00848, EC 1.1.5.3). Catalysed by glycerol-3-phosphate dehydrogenase: EUR_25590.
sn-Glycerol 3-phosphate => 1-Acyl-sn-glycerol 3-phosphate. Acyl phosphate + sn-Glycerol 3-phosphate <=> 1-Acyl-sn-glycerol 3-phosphate + Orthophosphate (R12241, EC 2.3.1.275). Catalysed by acyl phosphate:glycerol-3-phosphate acyltransferase: EUR_16660, EUR_18550.
sn-Glycero-3-phosphoethanolamine => Ethanolamine + sn-Glycerol 3-phosphate. sn-Glycero-3-phosphoethanolamine + H2O <=> Ethanolamine + sn-Glycerol 3-phosphate (R01470, EC 3.1.4.46). Catalysed by glycerophosphoryl diester phosphodiesterase: EUR_00600.
CDP-diacylglycerol => Phosphatidylglycerophosphate. CDP-diacylglycerol + sn-Glycerol 3-phosphate <=> CMP + Phosphatidylglycerophosphate (R01801, EC 2.7.8.5). Catalysed by CDP-diacylglycerol---glycerol-3-phosphate 3-phosphatidyltransferase: EUR_12510.
Phosphatidylglycerol => Cardiolipin. 2 Phosphatidylglycerol <=> Cardiolipin + Glycerol (R07390, EC 2.7.8.-). Catalysed by cardiolipin synthase A/B: EUR_15780, EUR_31030.
Phosphatidylglycerol => Cardiolipin. Phosphatidylglycerol + Phosphatidylethanolamine <=> Cardiolipin + Ethanolamine (R11062, EC 2.7.8.-). Catalysed by cardiolipin synthase C: EUR_05190.

Other genes on the map:
EUR_24760: Lysophospholipase [K01048; EC 3.1.1.5]

Modules complete in this genome:
Phosphatidylethanolamine (PE) biosynthesis, PA => PS => PE (M00093)
